1262806.0 (lanl/friendlyNets): Reactions with no subsystem
Organism: Clostridium sp. CAG:433
135 reactions and 126 genes.

1. FACOAL160(ISO) (rxn05250_c0), EC 6.2.1.3
   fa6 + ATP + CoA => PPi + AMP + fa6coa  (cytosol)
   Genes: CDD29380.1

2. isohexadecanoyl-1-acylglycerol-3-phosphate O-acyltransferase (rxn10219_c0), EC 2.3.1.51
   1-isohexadecanoyl-sn-glycerol 3-phosphate + fa6coa => CoA + H+ + 1,2-diisohexadecanoyl-sn-glycerol 3-phosphate  (cytosol)
   Genes: CDD29381.1

3. isohexadecanoyl-phosphatidate cytidylyltransferase (rxn10225_c0), EC 2.7.7.41
   CTP + 1,2-diisohexadecanoyl-sn-glycerol 3-phosphate => CDP-1,2-diisohexadecanoylglycerol + PPi + H+  (cytosol)
   Genes: CDD29484.1

4. isohexadecanoyl-CDPdiacylglycerol:sn-glycerol-3-phosphate 3-phosphatidyltransferase (rxn10264_c0), EC 2.7.8.5
   Glycerol-3-phosphate + CDP-1,2-diisohexadecanoylglycerol <=> Diisohexadecanoylphosphatidylglycerophosphate + CMP  (cytosol)
   Genes: CDD28817.1

5. DNA replication (rxn13783_c0)
   => DNA replication  (cytosol)
   Genes: CDD29953.1 or CDD29751.1 or ((CDD27788.1 or CDD29284.1) and CDD28629.1 and (CDD27950.1 or CDD29264.1) and (CDD28071.1 or CDD29107.1) and CDD29101.1 and CDD29567.1 and (CDD29926.1 or CDD28640.1) and CDD29808.1 and CDD29125.1 and CDD28642.1 and CDD29566.1 and CDD28631.1 and CDD29245.1 and CDD28651.1 and CDD28644.1)

6. biomass (bio1)
   0.00719528 S-Adenosyl-L-methionine + 0.00719528 Siroheme + 0.00719528 Calomide + 0.00719528 Mn2+ + 0.00719528 FAD + 0.0544956 L-Tryptophan + 0.0251172 Phosphatidylglycerol dioctadecanoyl + 0.00719528 Sulfate + 0.00309563 Stearoyllipoteichoic acid (n=24), linked, glucose substituted + 0.0251172 phosphatidylethanolamine dioctadecanoyl + 0.00719528 Fe2+ + 0.00719528 BIOT + 0.193398 L-Arginine + 0.00719528 Heme + 0.00719528 Putrescine + 0.0251172 Stearoylcardiolipin (B. subtilis) + 0.00719528 Spermidine + 0.00719528 TPP + 0.00309563 tcam + 0.00719528 FMN + 0.00719528 K+ + 0.00719528 GSH + 0.00719528 Zn2+ + 0.307716 L-Valine + 0.00309563 Stearoyllipoteichoic acid (n=24), linked, D-alanine substituted + 0.00719528 Cl- + 0.00719528 Riboflavin + 0.270429 L-Isoleucine + 0.00719528 5-Methyltetrahydrofolate + 0.323695 L-Lysine + 0.00719528 Pyridoxal phosphate + 0.00719528 2-Demethylmenaquinone 8 + 0.0116907 dGTP + 0.409331 Glycine + 0.176189 L-Phenylalanine + RNA transcription + Protein biosynthesis + 0.161028 L-Proline + 0.00719528 Tetrahydrofolate + 0.0151845 TTP + 0.0424026 GTP + 0.00309563 glycerol teichoic acid (n=45), linked, unsubstituted + 0.11104 L-Tyrosine + 0.186842 L-Threonine + 0.00309563 Stearoyllipoteichoic acid (n=24), linked, unsubstituted + 0.267561 L-Alanine + 0.0261242 CTP + 0.261005 L-Glutamine + 41.2914 ATP + 0.00719528 NADP + 0.056954 L-Cysteine + 0.34746 L-Leucine + 0.00719528 UDP-N-acetylglucosamine + 0.00719528 CoA + 0.00719528 ACP + 0.00309563 Stearoyllipoteichoic acid (n=24), linked, N-acetyl-D-glucosamine + 0.148326 L-Aspartate + 0.00309563 glycerol teichoic acid (n=45), linked, D-ala substituted + 0.00719528 Mg + 0.00309563 Bactoprenyl diphosphate + 0.00719528 NAD + DNA replication + 0.261005 L-Glutamate + 0.00309563 Peptidoglycan polymer (n subunits) + 0.0151845 dATP + 0.00719528 Ca2+ + 0.216753 L-Serine + 0.00719528 Menaquinone 8 + 0.148326 L-Asparagine + 41.257 H+ + 0.0819482 L-Histidine + 0.113498 L-Methionine + 0.0116907 dCTP + 0.0282247 UTP + 0.00719528 fe3 + 0.00719528 10-Formyltetrahydrofolate + 0.00309563 glycerol teichoic acid (n=45), linked, glucose substituted + 0.00719528 Ubiquinone-8 + 0.00719528 Co2+ + 0.00719528 Cu2+ => 0.00719528 Cobinamide + 0.00719528 apo-ACP + 0.00719528 Dimethylbenzimidazole + Biomass + 41.2498 Phosphate + 41.257 ADP + 0.0123825 Peptidoglycan polymer (n-1 subunits) + 45.354 H2O + 0.184897 PPi  (cytosol)

7. Teichoic acid (glucose substituted) export (rxn10195_c0), EC 3.6.3.40
   Prenol-45n teichoic acid-glucose substituted + Peptidoglycan polymer (n-1 subunits) <=> glycerol teichoic acid (n=45), linked, glucose substituted + H+ + Undecaprenylphosphate  (cytosol)
   Genes: CDD28523.1

8. Teichoic acid (unsubstituted) export (rxn10194_c0), EC 3.6.3.40
   Prenol-45n teichoic acid + Peptidoglycan polymer (n-1 subunits) <=> glycerol teichoic acid (n=45), linked, unsubstituted + H+ + Undecaprenylphosphate  (cytosol)
   Genes: CDD28523.1

9. Teichoic acid (D-alanine substituted) export (rxn10196_c0), EC 3.6.3.40
   Prenol-45n teichoic acid-alanine substituted + Peptidoglycan polymer (n-1 subunits) <=> glycerol teichoic acid (n=45), linked, D-ala substituted + H+ + Undecaprenylphosphate  (cytosol)
   Genes: CDD28523.1

10. Peptidoglycan subunit synthesis (rxn10199_c0)
   Undecaprenyl-diphospho-N-acetylmuramoyl--N-acetylglucosamine-L-ala-D-glu-meso-2-6-diaminopimeloyl-D-ala-D-ala + Peptidoglycan polymer (n-1 subunits) <=> Bactoprenyl diphosphate + Peptidoglycan polymer (n subunits)  (cytosol)
   Genes: CDD28501.1 or CDD29697.1 or CDD28806.1

11. aminopeptidase (rxn12637_c0), EC 3.4.13.18
   H2O + gly-asp-L <=> Glycine + L-Aspartate  (cytosol)
   Genes: CDD30007.1

12. Gly-Phe aminopeptidase (rxn12846_c0), EC 3.4.11.2
   Gly-Phe + H2O <=> L-Phenylalanine + Glycine  (cytosol)
   Genes: CDD30007.1

13. aminopeptidase (rxn12641_c0), EC 3.4.13.18
   L-alanylglycine + H2O <=> L-Alanine + Glycine  (cytosol)
   Genes: CDD30007.1

14. Gly-Try aminopeptidase (rxn12847_c0), EC 3.4.11.2
   Gly-Tyr + H2O <=> L-Tyrosine + Glycine  (cytosol)
   Genes: CDD30007.1

15. aminopeptidase (rxn12646_c0), EC 3.4.13.18
   Gly-Gln + H2O <=> L-Glutamine + Glycine  (cytosol)
   Genes: CDD30007.1

16. Gly-Cys aminopeptidase (rxn12844_c0), EC 3.4.11.2
   Gly-Cys + H2O <=> L-Cysteine + Glycine  (cytosol)
   Genes: CDD30007.1

17. methionyl aminopeptidase (rxn12634_c0)
   gly-glu-L + H2O <=> L-Glutamate + Glycine  (cytosol)
   Genes: CDD30007.1

18. methionyl aminopeptidase (rxn12640_c0)
   ala-L-glu-L + H2O <=> L-Glutamate + L-Alanine  (cytosol)
   Genes: CDD30007.1

19. methionyl aminopeptidase (rxn12644_c0)
   ala-L-Thr-L + H2O <=> L-Threonine + L-Alanine  (cytosol)
   Genes: CDD30007.1

20. aminopeptidase (rxn12639_c0), EC 3.4.13.18
   Ala-Gln + H2O <=> L-Alanine + L-Glutamine  (cytosol)
   Genes: CDD30007.1

21. aminopeptidase (rxn12633_c0), EC 3.4.13.18
   ala-L-asp-L + H2O <=> L-Alanine + L-Aspartate  (cytosol)
   Genes: CDD30007.1

22. aminopeptidase (rxn12642_c0), EC 3.4.13.18
   Ala-His + H2O <=> L-Histidine + L-Alanine  (cytosol)
   Genes: CDD30007.1

23. methionyl aminopeptidase (rxn12636_c0)
   met-L-ala-L + H2O + H+ <=> L-Alanine + L-Methionine  (cytosol)
   Genes: CDD30007.1

24. UDP-N-acetylmuramate-alanine ligase (rxn11251_c0)
   ATP + L-Alanine + UDP-MurNAc => H2O + ADP + Phosphate + UDP-N-acetylmuramoyl-L-alanine  (cytosol)

25. aminopeptidase (rxn12635_c0), EC 3.4.13.18
   Gly-Met + H2O <=> L-Methionine + Glycine  (cytosol)
   Genes: CDD30007.1

26. Gly-Leu aminopeptidase (rxn12845_c0), EC 3.4.11.2
   Gly-Leu + H2O <=> Glycine + L-Leucine  (cytosol)
   Genes: CDD30007.1

27. methionyl aminopeptidase (rxn12645_c0)
   gly-asn-L + H2O <=> L-Asparagine + Glycine  (cytosol)
   Genes: CDD30007.1

28. 1-tetradecanoyl-sn-glycerol 3-phosphate O-acyltransferase (n-C14:0) (rxn08084_c0), EC 2.3.1.51
   Myristoyl-ACP + 1-tetradecanoyl-sn-glycerol 3-phosphate + H+ => ACP + 1,2-ditetradecanoyl-sn-glycerol 3-phosphate  (cytosol)
   Genes: CDD29381.1

29. CDP-diacylglycerol synthetase (n-C14:0) (rxn08307_c0), EC 2.7.7.41
   CTP + 1,2-ditetradecanoyl-sn-glycerol 3-phosphate => PPi + H+ + CDP-1,2-ditetradecanoylglycerol  (cytosol)
   Genes: CDD29484.1

30. Phosphatidylglycerol synthase (n-C14:0) (rxn09109_c0), EC 2.7.8.5
   CDP-1,2-ditetradecanoylglycerol + Glycerol-3-phosphate <=> Phosphatidylglycerophosphate ditetradecanoyl + CMP  (cytosol)
   Genes: CDD28817.1

31. Glycerophosphodiester phosphodiesterase (Glycerophosphoglycerol) (rxn08669_c0), EC 3.1.4.46
   Glycerophosphoglycerol + H2O => Glycerol + H+ + Glycerol-3-phosphate  (cytosol)
   Genes: CDD28763.1

32. isopentadecanoyl-CDPdiacylglycerol:sn-glycerol-3-phosphate 3-phosphatidyltransferase (rxn10262_c0), EC 2.7.8.5
   Glycerol-3-phosphate + CDP-1,2-diisopentadecanoylglycerol <=> Diisopentadecanoylphosphatidylglycerophosphate + CMP  (cytosol)
   Genes: CDD28817.1

33. anteisopentadecanoyl-CDPdiacylglycerol:sn-glycerol-3-phosphate 3-phosphatidyltransferase (rxn10263_c0), EC 2.7.8.5
   CDP-1,2-dianteisopentadecanoylglycerol + Glycerol-3-phosphate <=> Dianteisopentadecanoylphosphatidylglycerophosphate + CMP  (cytosol)
   Genes: CDD28817.1

34. Phosphatidylglycerol synthase (n-C16:0) (rxn09111_c0), EC 2.7.8.5
   CDP-1,2-dihexadecanoylglycerol + Glycerol-3-phosphate <=> Phosphatidylglycerophosphate dihexadecanoyl + CMP  (cytosol)
   Genes: CDD28817.1

35. Phosphatidylglycerol synthase (n-C18:1) (rxn09114_c0), EC 2.7.8.5
   CDP-1,2-dioctadec-11-enoylglycerol + Glycerol-3-phosphate <=> Phosphatidylglycerophosphate dioctadec-11-enoyl + CMP  (cytosol)
   Genes: CDD28817.1

36. Phosphatidylglycerol synthase (n-C18:0) (rxn09113_c0), EC 2.7.8.5
   Glycerol-3-phosphate + CDP-1,2-dioctadecanoylglycerol <=> Phosphatidylglycerophosphate dioctadecanoyl + CMP  (cytosol)
   Genes: CDD28817.1

37. phosphatidylglycerol phosphate phosphatase (n-C18:0) (rxn09106_c0), EC 3.1.3.27
   H2O + Phosphatidylglycerophosphate dioctadecanoyl => Phosphate + H+ + Phosphatidylglycerol dioctadecanoyl  (cytosol)

38. stearoyl-cardiolipin synthase (rxn10336_c0)
   2 Phosphatidylglycerol dioctadecanoyl => Glycerol + Stearoylcardiolipin (B. subtilis)  (cytosol)

39. Phosphatidylglycerol synthase (n-C14:1) (rxn09110_c0), EC 2.7.8.5
   Glycerol-3-phosphate + CDP-1,2-ditetradec-7-enoylglycerol <=> Phosphatidylglycerophosphate ditetradec-7-enoyl + CMP  (cytosol)
   Genes: CDD28817.1

40. Glycerophosphodiester phosphodiesterase (Glycerophosphoserine) (rxn08668_c0), EC 3.1.4.46
   Glycerophosphoserine + H2O <=> L-Serine + H+ + Glycerol-3-phosphate  (cytosol)
   Genes: CDD28763.1

41. Phosphatidylserine syntase (n-C18:0) (rxn09210_c0), EC 2.7.8.8
   L-Serine + CDP-1,2-dioctadecanoylglycerol => CMP + 2 H+ + phosphatidylserine dioctadecanoyl  (cytosol)

42. Phosphatidylserine decarboxylase (n-C18:0) (rxn09202_c0), EC 4.1.1.65
   phosphatidylserine dioctadecanoyl + 2 H+ => CO2 + phosphatidylethanolamine dioctadecanoyl  (cytosol)

43. anteisoheptadecanoyl-CDPdiacylglycerol:sn-glycerol-3-phosphate 3-phosphatidyltransferase (rxn10260_c0), EC 2.7.8.5
   Glycerol-3-phosphate + CDP-1,2-dianteisoheptadecanoylglycerol <=> Dianteisoheptadecanoylphosphatidylglycerophosphate + CMP  (cytosol)
   Genes: CDD28817.1

44. isoheptadecanoyl-CDPdiacylglycerol:sn-glycerol-3-phosphate 3-phosphatidyltransferase (rxn10259_c0), EC 2.7.8.5
   CDP-1,2-diisoheptadecanoylglycerol + Glycerol-3-phosphate <=> Diisoheptadecanoylphosphatidylglycerophosphate + CMP  (cytosol)
   Genes: CDD28817.1

45. isotetradecanoyl-CDPdiacylglycerol:sn-glycerol-3-phosphate 3-phosphatidyltransferase (rxn10261_c0), EC 2.7.8.5
   Glycerol-3-phosphate + CDP-1,2-diisotetradecanoylglycerol <=> Diisotetradecanoylphosphatidylglycerophosphate + CMP  (cytosol)
   Genes: CDD28817.1

46. Phosphatidylglycerol synthase (n-C12:0) (rxn09108_c0), EC 2.7.8.5
   Glycerol-3-phosphate + CDP-1,2-didodecanoylglycerol <=> Phosphatidylglycerophosphate didodecanoyl + CMP  (cytosol)
   Genes: CDD28817.1

47. Phosphatidylglycerol synthase (n-C16:1) (rxn09112_c0), EC 2.7.8.5
   Glycerol-3-phosphate + CDP-1,2-dihexadec-9-enoylglycerol <=> Phosphatidylglycerophosphate dihexadec-9-enoyl + CMP  (cytosol)
   Genes: CDD28817.1

48. palmitoyl-lipoteichoic acid synthesis (n=24), linked, N-acetylglucosamine substituted (rxn10307_c0), EC 2.7.8.-
   Palmitoyllipoteichoic acid (n=24), linked, unsubstituted + 24 UDP-N-acetylglucosamine <=> Palmitoyllipoteichoic acid (n=24), linked, N-acetyl-D-glucosamine + 24 UDP  (cytosol)
   Genes: CDD29149.1

49. methionyl aminopeptidase (rxn12638_c0)
   gly-pro-L + H2O => L-Proline + Glycine  (cytosol)
   Genes: CDD30007.1

50. FACOAL150(anteiso) (rxn05248_c0), EC 6.2.1.3
   fa4 + ATP + CoA => fa4coa + PPi + AMP  (cytosol)
   Genes: CDD29380.1

51. anteisopentadecanoyl-1-acylglycerol-3-phosphate O-acyltransferase (rxn10218_c0), EC 2.3.1.51
   1-anteisopentadecanoyl-sn-glycerol 3-phosphate + fa4coa => CoA + H+ + 1,2-dianteisopentadecanoyl-sn-glycerol 3-phosphate  (cytosol)
   Genes: CDD29381.1

52. anteisopentadecanoyl-phosphatidate cytidylyltransferase (rxn10224_c0), EC 2.7.7.41
   1,2-dianteisopentadecanoyl-sn-glycerol 3-phosphate + CTP => PPi + H+ + CDP-1,2-dianteisopentadecanoylglycerol  (cytosol)
   Genes: CDD29484.1

53. 1-tetradecanoyl-sn-glycerol 3-phosphate O-acyltransferase (n-C12:0) (rxn08083_c0), EC 2.3.1.51
   Dodecanoyl-ACP + 1-dodecanoyl-sn-glycerol 3-phosphate + H+ => 1,2-didodecanoyl-sn-glycerol 3-phosphate + ACP  (cytosol)
   Genes: CDD29381.1

54. CDP-diacylglycerol synthetase (n-C12:0) (rxn08306_c0), EC 2.7.7.41
   CTP + 1,2-didodecanoyl-sn-glycerol 3-phosphate => CDP-1,2-didodecanoylglycerol + PPi + H+  (cytosol)
   Genes: CDD29484.1

55. lactate oxidation (rxn08792_c0), EC 1.1.2.3
   L-Lactate + Ubiquinone-8 => Ubiquinol-8 + Pyruvate  (cytosol)
   Genes: CDD28239.1

56. UTP:pyruvate 2-O-phosphotransferase (rxn00460_c0), EC 2.7.1.40
   UTP + Pyruvate => UDP + Phosphoenolpyruvate + H+  (cytosol)
   Genes: CDD29060.1 or CDD28134.1

57. pyruvate ferredoxin oxidoreductase (rxn05938_c0), EC 1.2.7.1
   CO2 + Reducedferredoxin + Acetyl-CoA + H+ <=> Oxidizedferredoxin + CoA + Pyruvate  (cytosol)
   Genes: CDD29819.1

58. CTP:pyruvate 2-O-phosphotransferase (rxn00411_c0), EC 2.7.1.40
   Pyruvate + CTP => Phosphoenolpyruvate + H+ + CDP  (cytosol)
   Genes: CDD29060.1 or CDD28134.1

59. pyruvate carboxylase (rxn11274_c0)
   H2O + ATP + CO2 + Pyruvate => ADP + Phosphate + Oxaloacetate + 2 H+  (cytosol)

60. anteisopentadecanoyl-lipoteichoic acid synthesis (n=24), linked, N-acetylglucosamine substituted (rxn10314_c0), EC 2.7.8.-
   Anteisopentadecanoyllipoteichoic acid (n=24), linked, unsubstituted + 24 UDP-N-acetylglucosamine <=> Anteisopentadecanoyllipoteichoic acid (n=24), linked, N-acetyl-D-glucosamine + 24 UDP  (cytosol)
   Genes: CDD29149.1

61. stearoyl-1-acylglycerol-3-phosphate O-acyltransferase (rxn10213_c0), EC 2.3.1.51
   strcoa + 1-octadecanoyl-sn-glycerol 3-phosphate + H+ => 1,2-dioctadecanoyl-sn-glycerol 3-phosphate + CoA  (cytosol)
   Genes: CDD29381.1

62. CDP-diacylglycerol synthetase (n-C18:0) (rxn08311_c0), EC 2.7.7.41
   CTP + 1,2-dioctadecanoyl-sn-glycerol 3-phosphate => CDP-1,2-dioctadecanoylglycerol + PPi + H+  (cytosol)
   Genes: CDD29484.1

63. guanylate kinase (GMP:dATP) (rxn09562_c0)
   GMP + H+ + dATP <=> GDP + dADP  (cytosol)
   Genes: CDD28253.1

64. RNA transcription (rxn13784_c0)
   => RNA transcription  (cytosol)
   Genes: (CDD28026.1 or CDD28025.1) and CDD28596.1 and CDD29485.1 and (CDD29951.1 or CDD29659.1 or CDD29464.1) and CDD30041.1 and (CDD28026.1 or CDD28025.1) and CDD28786.1

65. 1-hexadecanoyl-sn-glycerol 3-phosphate O-acyltransferase (n-C16:0) (rxn08086_c0), EC 2.3.1.51
   Palmitoyl-ACP + 1-hexadecanoyl-sn-glycerol 3-phosphate + H+ => 1,2-dihexadecanoyl-sn-glycerol 3-phosphate + ACP  (cytosol)
   Genes: CDD29381.1

66. CDP-diacylglycerol synthetase (n-C16:0) (rxn08309_c0), EC 2.7.7.41
   CTP + 1,2-dihexadecanoyl-sn-glycerol 3-phosphate => PPi + H+ + CDP-1,2-dihexadecanoylglycerol  (cytosol)
   Genes: CDD29484.1

67. murein D,D-carboxypeptidase (murein5p4p) (periplasm) (rxn08893_c0), EC 3.4.16.4
   two linked disacharide pentapeptide and tetrapeptide murein units (uncrosslinked, middle of chain) + H2O <=> D-Alanine + two linked disacharide tetrapeptide murein units (uncrosslinked, middle of chain)  (cytosol)
   Genes: CDD29938.1 or CDD28934.1 or CDD28723.1 or CDD28892.1 or CDD29256.1 or CDD27997.1 or CDD29257.1 or CDD29421.1

68. UDP-N-acetylmuramoyl-L-alanyl-D-gamma-glutamyl-meso-2,6-diaminopimelate-D-alanine L,D-carboxypeptidase (rxn09359_c0)
   UDP-N-acetylmuramoyl-L-alanyl-D-gamma-glutamyl-meso-2,6-diaminopimelate-D-alanine + H2O <=> UDP-N-acetylmuramoyl-L-alanyl-D-gamma-glutamyl-meso-2-6-diaminopimelate + D-Alanine  (cytosol)
   Genes: CDD29211.1

69. murein D,D-carboxypeptidase (murein5px4p) (periplasm) (rxn08890_c0), EC 3.4.16.4
   two disacharide linked murein units, pentapeptide crosslinked tetrapeptide (A2pm->D-ala) (middle of chain) + H2O <=> D-Alanine + two disacharide linked murein units, tetrapeptide corsslinked tetrapeptide (A2pm->D-ala) (middle of chain)  (cytosol)
   Genes: CDD29938.1 or CDD28934.1 or CDD28723.1 or CDD28892.1 or CDD29256.1 or CDD27997.1 or CDD29257.1 or CDD29421.1

70. D-alanine-poly(phosphoribitol) ligase (rxn10191_c0), EC 6.1.1.13
   45 ATP + 45 D-Alanine + Prenol-45n teichoic acid => 45 PPi + 45 AMP + 90 H+ + Prenol-45n teichoic acid-alanine substituted  (cytosol)

71. stearoyl-lipoteichoic acid synthesis (n=24), unlinked, D-alanine substituted (rxn10318_c0)
   24 ATP + 24 D-Alanine + Stearoyllipoteichoic acid (n=24), linked, unsubstituted => 24 PPi + 24 AMP + 48 H+ + Stearoyllipoteichoic acid (n=24), linked, D-alanine substituted  (cytosol)

72. murein D,D-endopeptidase (murein4px4p) (periplasm) (rxn08895_c0)
   two disacharide linked murein units, tetrapeptide corsslinked tetrapeptide (A2pm->D-ala) (middle of chain) + H2O <=> two linked disacharide tetrapeptide murein units (uncrosslinked, middle of chain)  (cytosol)
   Genes: CDD29938.1 or CDD28934.1 or CDD28723.1 or CDD28892.1 or CDD29256.1 or CDD27997.1 or CDD29257.1 or CDD29421.1

73. aminopeptidase (rxn12643_c0), EC 3.4.13.18
   Ala-Leu + H2O => L-Leucine + L-Alanine  (cytosol)
   Genes: CDD30007.1

74. FACOAL170(anteiso) (rxn05251_c0), EC 6.2.1.3
   fa12 + ATP + CoA => fa12coa + PPi + AMP  (cytosol)
   Genes: CDD29380.1

75. anteisoheptadecanoyl-1-acylglycerol-3-phosphate O-acyltransferase (rxn10215_c0), EC 2.3.1.51
   1-anteisoheptadecanoyl-sn-glycerol 3-phosphate + fa12coa => 1,2-dianteisoheptadecanoyl-sn-glycerol 3-phosphate + CoA + H+  (cytosol)
   Genes: CDD29381.1

76. anteisoheptadecanoyl-phosphatidate cytidylyltransferase (rxn10221_c0), EC 2.7.7.41
   CTP + 1,2-dianteisoheptadecanoyl-sn-glycerol 3-phosphate => CDP-1,2-dianteisoheptadecanoylglycerol + PPi + H+  (cytosol)
   Genes: CDD29484.1

77. Protein biosynthesis (rxn13782_c0)
   => Protein biosynthesis  (cytosol)
   Genes: CDD29167.1 or (CDD29411.1 and CDD29224.1 and CDD28660.1 and CDD27949.1 and CDD29213.1 and CDD29169.1 and CDD30069.1 and CDD29043.1 and CDD30051.1 and CDD29809.1 and CDD30059.1 and CDD29122.1 and CDD29104.1 and CDD30044.1 and CDD27977.1 and (CDD28859.1 or CDD29418.1) and CDD30065.1 and CDD28255.1 and CDD30068.1 and CDD30074.1 and CDD28863.1 and CDD27979.1 and CDD30072.1 and CDD29471.1 and CDD28794.1 and CDD28495.1 and CDD30062.1 and CDD28865.1 and CDD28597.1 and CDD27947.1 and CDD28886.1 and CDD30070.1 and CDD30060.1 and CDD29241.1 and CDD30049.1 and CDD28888.1 and CDD30071.1 and CDD28854.1 and CDD28241.1 and CDD29011.1 and CDD30066.1 and CDD29482.1 and CDD29318.1 and CDD30063.1 and CDD29816.1 and CDD29168.1 and CDD30054.1 and CDD30056.1 and CDD27951.1 and CDD30045.1 and CDD28014.1 and CDD29758.1 and CDD29291.1 and CDD30050.1 and CDD30040.1 and CDD30080.1 and CDD29537.1 and CDD29143.1 and CDD28019.1 and CDD29757.1 and CDD30042.1 and CDD30067.1 and CDD27838.1 and CDD30064.1 and CDD29041.1 and CDD30061.1) or CDD29170.1 or CDD28023.1

78. 1-tetradec-7-enoyl-sn-glycerol 3-phosphate O-acyltransferase (n-C14:1) (rxn08085_c0), EC 2.3.1.51
   Tetradecenoyl-ACP + 1-tetradec-7-enoyl-sn-glycerol 3-phosphate + H+ => ACP + 1,2-ditetradec-7-enoyl-sn-glycerol 3-phosphate  (cytosol)
   Genes: CDD29381.1

79. CDP-diacylglycerol synthetase (n-C14:1) (rxn08308_c0), EC 2.7.7.41
   1,2-ditetradec-7-enoyl-sn-glycerol 3-phosphate + CTP => CDP-1,2-ditetradec-7-enoylglycerol + PPi + H+  (cytosol)
   Genes: CDD29484.1

80. fatty-acid--CoA ligase (hexadecenoate), peroxisomal (rxn09450_c0)
   hexadecenoate + ATP + CoA => Hexadecenoyl-CoA + PPi + AMP  (cytosol)
   Genes: CDD29380.1

81. 1-octadec-7-enoyl-sn-glycerol 3-phosphate O-acyltransferase (n-C18:1) (rxn08089_c0), EC 2.3.1.51
   Octadecenoyl-ACP + 1-octadec-11-enoyl-sn-glycerol 3-phosphate + H+ => 1,2-dioctadec-11-enoyl-sn-glycerol 3-phosphate + ACP  (cytosol)
   Genes: CDD29381.1

82. CDP-diacylglycerol synthetase (n-C18:1) (rxn08312_c0), EC 2.7.7.41
   CTP + 1,2-dioctadec-11-enoyl-sn-glycerol 3-phosphate => PPi + H+ + CDP-1,2-dioctadec-11-enoylglycerol  (cytosol)
   Genes: CDD29484.1

83. teichuronic acid (n=45), unlinked, GalNAc-GlcA repeated (rxn09996_c0)
   45 UDP-N-acetyl-D-galactosamine + 45 UDPglucuronate <=> teichuronic acid (GlcA + GalNac, 45 repeating unit) + 45 UDP + 45 UMP  (cytosol)
   Genes: CDD27897.1

84. isopentadecanoyl-lipoteichoic acid synthesis (n=24), linked, N-acetylglucosamine substituted (rxn10313_c0), EC 2.7.8.-
   Isopentadecanoyllipoteichoic acid (n=24), linked, unsubstituted + 24 UDP-N-acetylglucosamine <=> Isopentadecanoyllipoteichoic acid (n=24), linked, N-acetyl-D-glucosamine + 24 UDP  (cytosol)
   Genes: CDD29149.1

85. L-Lactate dehydrogenase (menaquinone) (rxn08793_c0), EC 1.1.2.3
   Menaquinone 8 + L-Lactate => Menaquinol 8 + Pyruvate  (cytosol)
   Genes: CDD28239.1

86. FACOAL140(ISO) (rxn05247_c0), EC 6.2.1.3
   fa1 + ATP + CoA => PPi + AMP + fa1coa  (cytosol)
   Genes: CDD29380.1

87. isotetradecanoyl-1-acylglycerol-3-phosphate O-acyltransferase (rxn10216_c0), EC 2.3.1.51
   fa1coa + 1-isotetradecanoyl-sn-glycerol 3-phosphate => CoA + H+ + 1,2-diisotetradecanoyl-sn-glycerol 3-phosphate  (cytosol)
   Genes: CDD29381.1

88. isotetradecanoyl-phosphatidate cytidylyltransferase (rxn10222_c0), EC 2.7.7.41
   1,2-diisotetradecanoyl-sn-glycerol 3-phosphate + CTP => CDP-1,2-diisotetradecanoylglycerol + PPi + H+  (cytosol)
   Genes: CDD29484.1

89. 1-octadecanoyl-sn-glycerol 3-phosphate O-acyltransferase (n-C18:0) (rxn08088_c0), EC 2.3.1.51
   Octadecanoyl-ACP + 2 H+ + 1-octadecanoyl-sn-glycerol 3-phosphate => ACP + 1,2-dioctadecanoyl-sn-glycerol 3-phosphate  (cytosol)
   Genes: CDD29381.1

90. 1-hexadec-7-enoyl-sn-glycerol 3-phosphate O-acyltransferase (n-C16:1) (rxn08087_c0), EC 2.3.1.51
   Hexadecenoyl-ACP + 1-hexadec-9-enoyl-sn-glycerol 3-phosphate + H+ => ACP + 1,2-dihexadec-9-enoyl-sn-glycerol 3-phosphate  (cytosol)
   Genes: CDD29381.1

91. CDP-diacylglycerol synthetase (n-C16:1) (rxn08310_c0), EC 2.7.7.41
   1,2-dihexadec-9-enoyl-sn-glycerol 3-phosphate + CTP => CDP-1,2-dihexadec-9-enoylglycerol + PPi + H+  (cytosol)
   Genes: CDD29484.1

92. FACOAL170(ISO) (rxn05252_c0), EC 6.2.1.3
   fa11 + ATP + CoA => PPi + AMP + fa11coa  (cytosol)
   Genes: CDD29380.1

93. isoheptadecanoyl-1-acylglycerol-3-phosphate O-acyltransferase (rxn10214_c0), EC 2.3.1.51
   fa11coa + 1-isoheptadecanoyl-sn-glycerol 3-phosphate => 1,2-diisoheptadecanoyl-sn-glycerol 3-phosphate + CoA + H+  (cytosol)
   Genes: CDD29381.1

94. isoheptadecanoyl-phosphatidate cytidylyltransferase (rxn10220_c0), EC 2.7.7.41
   CTP + 1,2-diisoheptadecanoyl-sn-glycerol 3-phosphate => PPi + H+ + CDP-1,2-diisoheptadecanoylglycerol  (cytosol)
   Genes: CDD29484.1

95. FACOAL150(ISO) (rxn05249_c0), EC 6.2.1.3
   fa3 + ATP + CoA => PPi + AMP + fa3coa  (cytosol)
   Genes: CDD29380.1

96. isopentadecanoyl-1-acylglycerol-3-phosphate O-acyltransferase (rxn10217_c0), EC 2.3.1.51
   fa3coa + 1-isopentadecanoyl-sn-glycerol 3-phosphate => 1,2-diisopentadecanoyl-sn-glycerol 3-phosphate + CoA + H+  (cytosol)
   Genes: CDD29381.1

97. isopentadecanoyl-phosphatidate cytidylyltransferase (rxn10223_c0), EC 2.7.7.41
   CTP + 1,2-diisopentadecanoyl-sn-glycerol 3-phosphate => PPi + H+ + CDP-1,2-diisopentadecanoylglycerol  (cytosol)
   Genes: CDD29484.1

98. isohexadecanoyl-lipoteichoic acid synthesis (n=24), linked, N-acetylglucosamine substituted (rxn10315_c0), EC 2.7.8.-
   Isohexadecanoyllipoteichoic acid (n=24), linked, unsubstituted + 24 UDP-N-acetylglucosamine <=> Isohexadecanoyllipoteichoic acid (n=24), linked, N-acetyl-D-glucosamine + 24 UDP  (cytosol)
   Genes: CDD29149.1

99. murein D,D-endopeptidase (murein4px4px4p) (periplasm) (rxn08898_c0)
   three disacharide linked murein units (tetrapeptide crosslinked tetrapeptide (A2pm->D-ala) & tetrapeptide corsslinked tetrapeptide (A2pm->D-ala)) (middle of chain) + H2O <=> three disacharide linked murein units (tetrapeptide crosslinked tetrapeptide (A2pm->D-ala), one uncrosslinked tetrapaptide) (middle of chain)  (cytosol)
   Genes: CDD29938.1 or CDD28934.1 or CDD28723.1 or CDD28892.1 or CDD29256.1 or CDD27997.1 or CDD29257.1 or CDD29421.1

100. myristoyl-1-acylglycerol-3-phosphate O-acyltransferase (rxn10212_c0), EC 2.3.1.51
   Myristoyl-CoA + H+ + 1-tetradecanoyl-sn-glycerol 3-phosphate => CoA + 1,2-ditetradecanoyl-sn-glycerol 3-phosphate  (cytosol)
   Genes: CDD29381.1

101. myristoyl-lipoteichoic acid synthesis (n=24), linked, N-acetylglucosamine substituted (rxn10308_c0), EC 2.7.8.-
   Myristoyllipoteichoic acid (n=24), linked, unsubstituted + 24 UDP-N-acetylglucosamine <=> Myristoyllipoteichoic acid (n=24), linked, N-acetyl-D-glucosamine + 24 UDP  (cytosol)
   Genes: CDD29149.1

102. isotetradecanoyl-lipoteichoic acid synthesis (n=24), linked, N-acetylglucosamine substituted (rxn10312_c0), EC 2.7.8.-
   Isotetradecanoyllipoteichoic acid (n=24), linked, unsubstituted + 24 UDP-N-acetylglucosamine <=> Isotetradecanoyllipoteichoic acid (n=24), linked, N-acetyl-D-glucosamine + 24 UDP  (cytosol)
   Genes: CDD29149.1

103. fatty-acid--CoA ligase (octadecenoate) (rxn09448_c0)
   octadecenoate + ATP + CoA => Octadecenoyl-CoA + PPi + AMP  (cytosol)
   Genes: CDD29380.1

104. Fatty acid oxidation (double bond on odd num. carbon), peroxisomal (rxn09467_c0)
   8 H2O + 8 NAD + 7 O2 + 8 CoA + Octadecenoyl-CoA => 8 NADH + 9 Acetyl-CoA + 7 H2O2 + 9 H+  (cytosol)

105. palmitoyl-1-acylglycerol-3-phosphate O-acyltransferase (rxn10211_c0), EC 2.3.1.51
   Palmitoyl-CoA + 1-hexadecanoyl-sn-glycerol 3-phosphate => CoA + 1,2-dihexadecanoyl-sn-glycerol 3-phosphate  (cytosol)
   Genes: CDD29381.1

106. rxn04132 (rxn04132_c0)
   5-Hydroxyisourate + H2O => CO2 + H+ + (R)-Allantoin  (cytosol)

107. rxn04133 (rxn04133_c0)
   H2O + 5-Hydroxyisourate => Allantoin + CO2 + H+  (cytosol)

108. RXN-13329 (rxn23589_c0)
   Glyoxalate + NH3 => Iminoglycine + H2O  (cytosol)

109. rxn12008 (rxn12008_c0), EC 2.5.1.-
   all-trans-Heptaprenyl diphosphate + Isopentenyldiphosphate => Farnesylfarnesylgeraniol + PPi + H+  (cytosol)

110. O-Succinylbenzoyl-CoA 1,4-dihydroxy-2-naphthoate-lyase (rxn02898_c0), EC 4.1.3.36
   Succinylbenzoyl-CoA => CoA + 1-4-Dihydroxy-2-naphthoate  (cytosol)

111. Hydrogen sulfide oxidation (rxn08688_c0)
   2 O2 + H2S => Sulfate + H+  (cytosol)

112. nitrite oxidase (rxn14184_c0)
   2 Nitrite + O2 => 2 Nitrate  (cytosol)

113. Ferrocytochrome-c:oxygen oxidoreductase (rxn00058_c0), EC 1.7.2.1, 1.9.3.1
   4 Cytochrome c2+ + O2 + 4 H+ => 4 Cytochrome c3+ + 2 H2O  (cytosol)

114. Biotin synthase (rxn12868_c0)
   Dethiobiotin + H2O + ATP + 2 NAD + H2S => 2 NADH + PPi + AMP + 3 H+ + BIOT  (cytosol)

115. diacylglycerol kinase (n-C18:0) (rxn08299_c0), EC 2.7.1.107
   ATP + 1,2-Diacyl-sn-glycerol dioctadecanoyl => ADP + 1,2-dioctadecanoyl-sn-glycerol 3-phosphate  (cytosol)

116. Adenosine 3',5'-bisphosphate 3'-phosphohydrolase (rxn00137_c0), EC 3.1.3.7
   H2O + Adenosine 3-5-bisphosphate => Phosphate + AMP  (cytosol)

117. D-glucose-6-phosphate aldose-ketose-isomerase (rxn00558_c0), EC 5.3.1.9
   D-glucose-6-phosphate => D-fructose-6-phosphate  (cytosol)

118. diphosphate:D-fructose-6-phosphate 1-phosphotransferase (rxn00551_c0), EC 2.7.1.90
   PPi + D-fructose-6-phosphate => Phosphate + H+ + D-fructose-1,6-bisphosphate  (cytosol)

119. CDP-glycerol:poly(glycerophosphate) glycerophosphotransferase (rxn10192_c0), EC 2.7.8.12
   45 CDPglycerol + N-Acetyl-beta-D-mannosaminyl-1,4-N-acetyl-D- glucosaminyldiphosphoundecaprenol => 45 CMP + 45 H+ + Prenol-45n teichoic acid  (cytosol)

120. Poly(glycerol-phosphate) alpha-glucosyltransferase (rxn10193_c0), EC 2.4.1.52
   45 UDP-glucose + Prenol-45n teichoic acid => 45 UDP + Prenol-45n teichoic acid-glucose substituted  (cytosol)

121. RXN-7678 (rxn30917_c0)
   Chlorophyll b + NADP => 7(1)-Hydroxychlorophyll a + NADPH + O2  (cytosol)

122. stearoyl-lipoteichoic acid synthesis (n=24), linked, N-acetylglucosamine substituted (rxn10309_c0), EC 2.7.8.-
   Stearoyllipoteichoic acid (n=24), linked, unsubstituted + 24 UDP-N-acetylglucosamine <=> Stearoyllipoteichoic acid (n=24), linked, N-acetyl-D-glucosamine + 24 UDP  (cytosol)
   Genes: CDD29149.1

123. Maltodextrin phosphorylase (maltopentaose) (rxn08941_c0)
   Glucose-1-phosphate + Maltotetraose => Maltopentaose + Phosphate  (cytosol)

124. alpha-amylase (rxn10348_c0)
   Maltopentaose => Amylose  (cytosol)

125. 1,4-alpha-glucan branching enzyme (rxn09399_c0), EC 2.4.1.18
   Amylose => Glycogen  (cytosol)

126. glucan 1,4-alpha-glucosidase (rxn10533_c0)
   H2O + Glycogen => D-Glucose + glycogen(n-1)  (cytosol)

127. Maltodextrin glucosidase (maltotetraose) (rxn08933_c0)
   D-Glucose + Amylotriose => H2O + Maltotetraose  (cytosol)

128. glycogen synthase (UDPGlc) (rxn09398_c0)
   UDP + Glycogen => UDP-glucose + glycogen(n-1)  (cytosol)

129. TECA4S (rxn10197_c0)
   H2O + 30 UDP-glucose + 30 UDP-N-acetyl-D-galactosamine => 30 UDP + 30 H+ + 30 UMP + tcam  (cytosol)

130. stearoyl-UDP-glucosyltransferase (monoglucosyl) (rxn10282_c0)
   1,2-Diacyl-sn-glycerol dioctadecanoyl + UDP-glucose => Monoglucosyl-1,2 distearoylglycerol + UDP  (cytosol)

131. stearoyl-UDP-glucosyltransferase (diglucosyl) (rxn10273_c0)
   UDP-glucose + Monoglucosyl-1,2 distearoylglycerol => UDP + Diglucosyl-1,2 distearoylglycerol  (cytosol)

132. stearoyl-lipoteichoic acid synthesis (n=24), linked, unsubstituted (rxn10291_c0), EC 2.7.8.12
   Diglucosyl-1,2 distearoylglycerol + 24 CDPglycerol => 24 CMP + 24 H+ + Stearoyllipoteichoic acid (n=24), linked, unsubstituted  (cytosol)

133. stearoyl-lipoteichoic acid synthesis (n=24), linked, glucose substituted (rxn10300_c0), EC 2.4.1.52
   24 UDP-glucose + Stearoyllipoteichoic acid (n=24), linked, unsubstituted => 24 UDP + Stearoyllipoteichoic acid (n=24), linked, glucose substituted  (cytosol)

134. 1,4-alpha-glucan-branching enzyme (rxn05740_c0)
   Phosphate + Glycogen => Glucose-1-phosphate + glycogen(n-1)  (cytosol)

135. alpha-D-Glucose-1-phosphate:alpha-D-glucose-1-phosphate 4-alpha-D-glucosyltransferase (dephosphorylating) (rxn00703_c0), EC 2.4.1.139
   H2O + 2 Glucose-1-phosphate => 2 Phosphate + Maltose  (cytosol)